Gut microbiome atlas model msp_0999: Pentose phosphate pathway
Organism: Collinsella stercoris (metagenomic species pangenome msp_0999)
15 reactions.
The model file names no subsystems; reactions are grouped by the subsystem or pathway that their identifiers have in BiGG, VMH, KEGG or MetaCyc, so a group may be only a fragment of its pathway.

reaction | equation | compartment | EC | gene rule | PMID
rxn00772: ATP:D-ribose 5-phosphotransferase | ATP + D-Ribose → ADP + ribose-5-phosphate | cytosol | 2.7.1.15 | - | -
rxn00770: ATP:D-ribose-5-phosphate pyrophosphotransferase | ATP + ribose-5-phosphate → AMP + PRPP | cytosol | 2.7.6.1 | - | -
rxn00777: D-Ribose-5-phosphate ketol-isomerase | ribose-5-phosphate ⇌ D-Ribulose5-phosphate | cytosol | 5.3.1.6 | - | -
rxn01115: 6-Phospho-D-gluconate:NADP+ 2-oxidoreductase (decarboxylating) | NADP + 6-Phospho-D-gluconate ⇌ NADPH + CO2 + D-Ribulose5-phosphate | cytosol | 1.1.1.44 | - | -
rxn01116: D-Ribulose-5-phosphate 3-epimerase | D-Ribulose5-phosphate ⇌ D-Xylulose5-phosphate | cytosol | 5.1.3.1 | - | -
rxn03643: D-arabino-3-Hexulose 6-phosphate formaldehyde-lyase | Formaldehyde + D-Ribulose5-phosphate → D-arabino-6-Phospho-hex-3-ulose | cytosol | 4.1.2.- | - | -
rxn00778: D-Ribose 1,5-phosphomutase | Ribose 1-phosphate ⇌ ribose-5-phosphate | cytosol | 5.4.2.2, 5.4.2.7 | - | -
rxn01108: beta-D-Glucose:NAD+ 1-oxoreductase | NAD + beta-D-Glucose ⇌ NADH + H+ + Gluconolactone | cytosol | 1.1.1.47 | - | -
rxn01109: beta-D-Glucose:NADP+ 1-oxoreductase | NADP + beta-D-Glucose ⇌ NADPH + H+ + Gluconolactone | cytosol | 1.1.1.47 | - | -
rxn01200: Sedoheptulose-7-phosphate:D-glyceraldehyde-3-phosphate | Glyceraldehyde3-phosphate + Sedoheptulose7-phosphate → ribose-5-phosphate + D-Xylulose5-phosphate | cytosol | 2.2.1.1 | - | -
rxn01333: Sedoheptulose-7-phosphate:D-glyceraldehyde-3-phosphate | Glyceraldehyde3-phosphate + Sedoheptulose7-phosphate ⇌ D-fructose-6-phosphate + D-Erythrose4-phosphate | cytosol | 2.2.1.2 | - | -
rxn01986: 2-Deoxy-D-ribose 1-phosphate 1,5-phosphomutase | deoxyribose-1-phosphate ⇌ deoxyribose-5-phosphate | cytosol | 5.4.2.7 | - | -
rxn01987: Deoxyribokinase | ADP + deoxyribose-5-phosphate ⇌ ATP + Thyminose | cytosol | 2.7.1.15 | - | -
rxn14108: glyceraldehyde ferredoxin oxidoreductase | H2O + D-Glyceraldehyde + Oxidizedferredoxin ⇌ H+ + Glycerate + Reducedferredoxin | cytosol | 1.2.7.5 | - | -
rxn08647: glycerate kinase | ATP + Glycerate → ADP + 2-Phospho-D-glycerate | cytosol | 2.7.1.31 | - | -